Cardiolipin Biosynthesis CL(13:0/i-19:0/i-22:0/23:0) (SMP0273029)

Organism: Mus musculus
Category: Metabolite Pathway / Metabolic

Description
Cardiolipin (CL) is an important component of the inner mitochondrial membrane where it constitutes about 20% of the total lipid composition. It is essential for the optimal function of numerous enzymes that are involved in mitochondrial energy metabolism (Wikipedia). Cardiolipin biosynthesis occurs mainly in the mitochondria, but there also exists an alternative synthesis route for CDP-diacylglycerol that takes place in the endoplasmic reticulum. This second route may supplement this pathway. All membrane-localized enzymes are coloured dark green in the image. First, dihydroxyacetone phosphate (or glycerone phosphate) from glycolysis is used by the cytosolic enzyme glycerol-3-phosphate dehydrogenase [NAD(+)] to synthesize sn-glycerol 3-phosphate. Second, the mitochondrial outer membrane enzyme glycerol-3-phosphate acyltransferase esterifies an acyl-group to the sn-1 position of sn-glycerol 3-phosphate to form 1-acyl-sn-glycerol 3-phosphate (lysophosphatidic acid or LPA). Third, the enzyme 1-acyl-sn-glycerol-3-phosphate acyltransferase converts LPA into phosphatidic acid (PA or 1,2-diacyl-sn-glycerol 3-phosphate) by esterifying an acyl-group to the sn-2 position of the glycerol backbone. PA is then transferred to the inner mitochondrial membrane to continue cardiolipin synthesis. Fourth, magnesium-dependent phosphatidate cytidylyltransferase catalyzes the conversion of PA into CDP-diacylglycerol. Fifth, CDP-diacylglycerol--glycerol-3-phosphate 3-phosphatidyltransferase synthesizes phosphatidylglycerophosphate (PGP). Sixth, phosphatidylglycerophosphatase and protein-tyrosine phosphatase dephosphorylates PGP to form phosphatidylglycerol (PG). Last, cardiolipin synthase catalyzes the synthesis of cardiolipin by transferring a phosphatidyl group from a second CDP-diacylglycerol to PG. It requires a divalent metal cation cofactor.

References
PMID 3027100, PMID 3755721, PMID 3015943, PMID 1721057, PMID 16682971, PMID 16141072